One subsystem of blankName (saracardoso/Metabolic_Models), a genome-scale metabolic model of Homo sapiens: 118 reactions and 107 genes.

reaction | equation | compartment | EC | gene rule | PMID
MAR00931 | arachidonate + H+ + NADPH + O2 => 7-HETE + H2O + NADP+ | cytosol | 1.14.14.1 | CYP3A43 or CYP2D6 or CYP3A5 or CYP2C18 or CYP2E1 or CYP2J2 or CYP19A1 or CYP1B1 or CYP2C9 or CYP2C8 or CYP1A1 or CYP1A2 or CYP4B1 or CYP2U1 or CYP3A4 or CYP3A7 or CYP2C19 or CYP2S1 or CYP4F11 or CYP4Z1 or CYP4F12 or CYP4X1 or CYP4F8 or CYP2B6 or CYP2F1 or CYP2A13 or CYP2A7 or CYP2A6 or CYP3A7-CYP3A51P | -
MAR00932 | arachidonate + H+ + NADPH + O2 => 8-HETE + H2O + NADP+ | cytosol | 1.14.14.1 | CYP3A43 or CYP2D6 or CYP3A5 or CYP2C18 or CYP2E1 or CYP2J2 or CYP19A1 or CYP1B1 or CYP2C9 or CYP2C8 or CYP1A1 or CYP1A2 or CYP4B1 or CYP2U1 or CYP3A4 or CYP3A7 or CYP2C19 or CYP2S1 or CYP4F11 or CYP4Z1 or CYP4F12 or CYP4X1 or CYP4F8 or CYP2B6 or CYP2F1 or CYP2A13 or CYP2A7 or CYP2A6 or CYP3A7-CYP3A51P | -
MAR00933 | arachidonate + H+ + NADPH + O2 => 9-HETE + H2O + NADP+ | cytosol | 1.14.14.1 | CYP3A43 or CYP2D6 or CYP3A5 or CYP2C18 or CYP2E1 or CYP2J2 or CYP19A1 or CYP1B1 or CYP2C9 or CYP2C8 or CYP1A1 or CYP1A2 or CYP4B1 or CYP2U1 or CYP3A4 or CYP3A7 or CYP2C19 or CYP2S1 or CYP4F11 or CYP4Z1 or CYP4F12 or CYP4X1 or CYP4F8 or CYP2B6 or CYP2F1 or CYP2A13 or CYP2A7 or CYP2A6 or CYP3A7-CYP3A51P | -
MAR00934 | arachidonate + H+ + NADPH + O2 => 10-HETE + H2O + NADP+ | cytosol | 1.14.14.1 | CYP3A43 or CYP2D6 or CYP3A5 or CYP2C18 or CYP2E1 or CYP2J2 or CYP19A1 or CYP1B1 or CYP2C9 or CYP2C8 or CYP1A1 or CYP1A2 or CYP4B1 or CYP2U1 or CYP3A4 or CYP3A7 or CYP2C19 or CYP2S1 or CYP4F11 or CYP4Z1 or CYP4F12 or CYP4X1 or CYP4F8 or CYP2B6 or CYP2F1 or CYP2A13 or CYP2A7 or CYP2A6 or CYP3A7-CYP3A51P | - Closed in the default model.
MAR00935 | arachidonate + H+ + NADPH + O2 => 11-HETE + H2O + NADP+ | cytosol | 1.14.14.1 | CYP3A43 or CYP2D6 or CYP3A5 or CYP2C18 or CYP2E1 or CYP2J2 or CYP19A1 or CYP1B1 or CYP2C9 or CYP2C8 or CYP1A1 or CYP1A2 or CYP4B1 or CYP2U1 or CYP3A4 or CYP3A7 or CYP2C19 or CYP2S1 or CYP4F11 or CYP4Z1 or CYP4F12 or CYP4X1 or CYP4F8 or CYP2B6 or CYP2F1 or CYP2A13 or CYP2A7 or CYP2A6 or CYP3A7-CYP3A51P | -
MAR00936 | arachidonate + H+ + NADPH + O2 => 13-HETE + H2O + NADP+ | cytosol | 1.14.14.1 | CYP3A43 or CYP2D6 or CYP3A5 or CYP2C18 or CYP2E1 or CYP2J2 or CYP19A1 or CYP1B1 or CYP2C9 or CYP2C8 or CYP1A1 or CYP1A2 or CYP4B1 or CYP2U1 or CYP3A4 or CYP3A7 or CYP2C19 or CYP2S1 or CYP4F11 or CYP4Z1 or CYP4F12 or CYP4X1 or CYP4F8 or CYP2B6 or CYP2F1 or CYP2A13 or CYP2A7 or CYP2A6 or CYP3A7-CYP3A51P | -
MAR00937 | arachidonate + H+ + NADPH + O2 => 16(R)-HETE + H2O + NADP+ | cytosol | 1.14.14.1 | CYP3A43 or CYP2D6 or CYP3A5 or CYP2C18 or CYP2E1 or CYP2J2 or CYP19A1 or CYP1B1 or CYP2C9 or CYP2C8 or CYP1A1 or CYP1A2 or CYP4B1 or CYP2U1 or CYP3A4 or CYP3A7 or CYP2C19 or CYP2S1 or CYP4F11 or CYP4Z1 or CYP4F12 or CYP4X1 or CYP4F8 or CYP2B6 or CYP2F1 or CYP2A13 or CYP2A7 or CYP2A6 | -
MAR00938 | arachidonate + H+ + NADPH + O2 => 17-HETE + H2O + NADP+ | cytosol | 1.14.14.1 | CYP3A43 or CYP2D6 or CYP3A5 or CYP2C18 or CYP2E1 or CYP2J2 or CYP19A1 or CYP1B1 or CYP2C9 or CYP2C8 or CYP1A1 or CYP1A2 or CYP4B1 or CYP2U1 or CYP3A4 or CYP3A7 or CYP2C19 or CYP2S1 or CYP4F11 or CYP4Z1 or CYP4F12 or CYP4X1 or CYP4F8 or CYP2B6 or CYP2F1 or CYP2A13 or CYP2A7 or CYP2A6 or CYP3A7-CYP3A51P | -
MAR00939 | arachidonate + H+ + NADPH + O2 => 18-HETE + H2O + NADP+ | cytosol | 1.14.14.1 | CYP3A43 or CYP2D6 or CYP3A5 or CYP2C18 or CYP2E1 or CYP2J2 or CYP19A1 or CYP1B1 or CYP2C9 or CYP2C8 or CYP1A1 or CYP1A2 or CYP4B1 or CYP2U1 or CYP3A4 or CYP3A7 or CYP2C19 or CYP2S1 or CYP4F11 or CYP4Z1 or CYP4F12 or CYP4X1 or CYP4F8 or CYP2B6 or CYP2F1 or CYP2A13 or CYP2A7 or CYP2A6 or CYP3A7-CYP3A51P | -
MAR00940 | arachidonate + H+ + NADPH + O2 => 19(S)-HETE + H2O + NADP+ | cytosol | 1.14.14.1 | CYP3A43 or CYP2D6 or CYP3A5 or CYP2C18 or CYP2E1 or CYP2J2 or CYP19A1 or CYP1B1 or CYP2C9 or CYP2C8 or CYP1A1 or CYP1A2 or CYP4B1 or CYP2U1 or CYP3A4 or CYP3A7 or CYP2C19 or CYP2S1 or CYP4F11 or CYP4Z1 or CYP4F12 or CYP4X1 or CYP4F8 or CYP2B6 or CYP2F1 or CYP2A13 or CYP2A7 or CYP2A6 | -
MAR00941 | arachidonate + H+ + NADPH + O2 => 20-hydroxy-arachidonate + H2O + NADP+ | cytosol | 1.14.15.3 | CYP4A22 or CYP4A11 | - Closed in the default model.
MAR00942 | arachidonate + H+ + NADPH + O2 => 5,6-EET + H2O + NADP+ | cytosol | 1.14.14.1 | CYP3A43 or CYP2D6 or CYP3A5 or CYP2C18 or CYP2E1 or CYP2J2 or CYP19A1 or CYP1B1 or CYP2C9 or CYP2C8 or CYP1A1 or CYP1A2 or CYP4B1 or CYP2U1 or CYP3A4 or CYP3A7 or CYP2C19 or CYP2S1 or CYP4F11 or CYP4Z1 or CYP4F12 or CYP4X1 or CYP4F8 or CYP2B6 or CYP2F1 or CYP2A13 or CYP2A7 or CYP2A6 | - Closed in the default model.
MAR00945 | 5,6-EET + H2O => 5,6-DHET | cytosol | 3.3.2.9, 3.3.2.10 | EPHX2 or EPHX1 | -
MAR00943 | arachidonate + FADH2 + O2 => 5,6-EET + FAD + H2O | cytosol | 1.14.14.1 | CYP3A43 or CYP2D6 or CYP3A5 or CYP2C18 or CYP2E1 or CYP2J2 or CYP19A1 or CYP1B1 or CYP2C9 or CYP2C8 or CYP1A1 or CYP1A2 or CYP4B1 or CYP2U1 or CYP3A4 or CYP3A7 or CYP2C19 or CYP2S1 or CYP4F11 or CYP4Z1 or CYP4F12 or CYP4X1 or CYP4F8 or CYP2B6 or CYP2F1 or CYP2A13 or CYP2A7 or CYP2A6 or CYP3A7-CYP3A51P | 8651708 Closed in the default model.
MAR00944 | arachidonate + FADH2 + O2 => 5,6-EET + FAD + H2O | endoplasmic reticulum | 1.14.14.1 | CYP3A43 or CYP2D6 or CYP3A5 or CYP2C18 or CYP2E1 or CYP2J2 or CYP19A1 or CYP1B1 or CYP2C9 or CYP2C8 or CYP1A1 or CYP1A2 or CYP4B1 or CYP2U1 or CYP3A4 or CYP3A7 or CYP2C19 or CYP2S1 or CYP4F11 or CYP4Z1 or CYP4F12 or CYP4X1 or CYP4F8 or CYP2B6 or CYP2F1 or CYP2A13 or CYP2A7 or CYP2A6 or CYP3A7-CYP3A51P | 8651708
MAR00946 | arachidonate + H+ + NADPH + O2 => 8,9-EET + H2O + NADP+ | cytosol | 1.14.14.1 | CYP3A43 or CYP2D6 or CYP3A5 or CYP2C18 or CYP2E1 or CYP2J2 or CYP19A1 or CYP1B1 or CYP2C9 or CYP2C8 or CYP1A1 or CYP1A2 or CYP4B1 or CYP2U1 or CYP3A4 or CYP3A7 or CYP2C19 or CYP2S1 or CYP4F11 or CYP4Z1 or CYP4F12 or CYP4X1 or CYP4F8 or CYP2B6 or CYP2F1 or CYP2A13 or CYP2A7 or CYP2A6 | - Closed in the default model.
MAR00949 | 8,9-EET + H2O => 8,9-DHET | cytosol | 3.3.2.9, 3.3.2.10 | EPHX2 or EPHX1 | -
MAR00947 | arachidonate + FADH2 + O2 => 8,9-EET + FAD + H2O | cytosol | 1.14.14.1 | CYP3A43 or CYP2D6 or CYP3A5 or CYP2C18 or CYP2E1 or CYP2J2 or CYP19A1 or CYP1B1 or CYP2C9 or CYP2C8 or CYP1A1 or CYP1A2 or CYP4B1 or CYP2U1 or CYP3A4 or CYP3A7 or CYP2C19 or CYP2S1 or CYP4F11 or CYP4Z1 or CYP4F12 or CYP4X1 or CYP4F8 or CYP2B6 or CYP2F1 or CYP2A13 or CYP2A7 or CYP2A6 or CYP3A7-CYP3A51P | 8651708 Closed in the default model.
MAR00948 | arachidonate + FADH2 + O2 => 8,9-EET + FAD + H2O | endoplasmic reticulum | 1.14.14.1 | CYP3A43 or CYP2D6 or CYP3A5 or CYP2C18 or CYP2E1 or CYP2J2 or CYP19A1 or CYP1B1 or CYP2C9 or CYP2C8 or CYP1A1 or CYP1A2 or CYP4B1 or CYP2U1 or CYP3A4 or CYP3A7 or CYP2C19 or CYP2S1 or CYP4F11 or CYP4Z1 or CYP4F12 or CYP4X1 or CYP4F8 or CYP2B6 or CYP2F1 or CYP2A13 or CYP2A7 or CYP2A6 or CYP3A7-CYP3A51P | 8651708
MAR00950 | arachidonate + H+ + NADPH + O2 => 11,12-EET + H2O + NADP+ | cytosol | 1.14.14.1 | CYP3A43 or CYP2D6 or CYP3A5 or CYP2C18 or CYP2E1 or CYP2J2 or CYP19A1 or CYP1B1 or CYP2C9 or CYP2C8 or CYP1A1 or CYP1A2 or CYP4B1 or CYP2U1 or CYP3A4 or CYP3A7 or CYP2C19 or CYP2S1 or CYP4F11 or CYP4Z1 or CYP4F12 or CYP4X1 or CYP4F8 or CYP2B6 or CYP2F1 or CYP2A13 or CYP2A7 or CYP2A6 | - Closed in the default model.
MAR00953 | 11,12-EET + H2O => 11,12-DHET | cytosol | 3.3.2.9, 3.3.2.10 | EPHX2 or EPHX1 | -
MAR01065 | 11,12-EET + ATP + CoA + 2 H2O + NAD+ + O2 => 9,10-epoxy-(6Z,12Z)-octadecadienoic acid + acetyl-CoA + AMP + H2O2 + NADH + PPi | cytosol | 1.1.1.35, 1.3.3.6, 2.3.1.154, 2.3.1.16, 3.1.2.2, 4.2.1.17, 5.1.99.4, 6.2.1.- | ACAA1 or HSD17B10 or HADHA or ACOX3 or ACOT7 or ACOT8 or ACOT2 or ECHS1 or SLC27A1 or HSD17B4 or BAAT or HADHB or HADH or SLC27A2 or SLC27A3 or AASDH or ACOX1 or ACSF2 or SLC27A4 or ACAA2 or ACSF3 or ACOT4 or ACOT1 or AMACR | -
MAR01066 | 9,10-epoxy-(6Z,12Z)-octadecadienoic acid + ATP + CoA + 2 H2O + NAD+ + O2 => 7,8-epoxy-(4Z,10Z)-hexadecadienoic acid + acetyl-CoA + AMP + 2 H+ + H2O2 + NADH + PPi | cytosol | 1.1.1.35, 1.3.3.6, 2.3.1.154, 2.3.1.16, 3.1.2.2, 4.2.1.17, 5.1.99.4, 6.2.1.- | ACAA1 or HSD17B10 or HADHA or ACOX3 or ACOT7 or ACOT8 or ACOT2 or ECHS1 or SLC27A1 or HSD17B4 or BAAT or HADHB or HADH or SLC27A2 or SLC27A3 or AASDH or ACOX1 or ACSF2 or SLC27A4 or ACAA2 or ACSF3 or ACOT4 or ACOT1 or AMACR | -
MAR01067 | 7,8-epoxy-(4Z,10Z)-hexadecadienoic acid + ATP + CoA + 2 H2O + NAD+ + O2 => 5,6-epoxy-(8Z)-tetradecenoic acid + acetyl-CoA + AMP + H2O2 + NADH + PPi | cytosol | 1.1.1.35, 1.3.3.6, 2.3.1.154, 2.3.1.16, 3.1.2.2, 4.2.1.17, 5.1.99.4, 6.2.1.- | ACAA1 or HSD17B10 or HADHA or ACOX3 or ACOT7 or ACOT8 or ACOT2 or ECHS1 or SLC27A1 or HSD17B4 or BAAT or HADHB or HADH or SLC27A2 or SLC27A3 or AASDH or ACOX1 or ACSF2 or SLC27A4 or ACAA2 or ACSF3 or ACOT4 or ACOT1 or AMACR | -
MAR00951 | arachidonate + FADH2 + O2 => 11,12-EET + FAD + H2O | cytosol | 1.14.14.1 | CYP3A43 or CYP2D6 or CYP3A5 or CYP2C18 or CYP2E1 or CYP2J2 or CYP19A1 or CYP1B1 or CYP2C9 or CYP2C8 or CYP1A1 or CYP1A2 or CYP4B1 or CYP2U1 or CYP3A4 or CYP3A7 or CYP2C19 or CYP2S1 or CYP4F11 or CYP4Z1 or CYP4F12 or CYP4X1 or CYP4F8 or CYP2B6 or CYP2F1 or CYP2A13 or CYP2A7 or CYP2A6 or CYP3A7-CYP3A51P | 8651708 Closed in the default model.
MAR00954 | arachidonate + H+ + NADPH + O2 => 14,15-EET + H2O + NADP+ | cytosol | 1.14.14.1 | CYP3A43 or CYP2D6 or CYP3A5 or CYP2C18 or CYP2E1 or CYP2J2 or CYP19A1 or CYP1B1 or CYP2C9 or CYP2C8 or CYP1A1 or CYP1A2 or CYP4B1 or CYP2U1 or CYP3A4 or CYP3A7 or CYP2C19 or CYP2S1 or CYP4F11 or CYP4Z1 or CYP4F12 or CYP4X1 or CYP4F8 or CYP2B6 or CYP2F1 or CYP2A13 or CYP2A7 or CYP2A6 | - Closed in the default model.
MAR00957 | 14,15-EET + H2O => 14,15-DHET | cytosol | 3.3.2.9, 3.3.2.10 | EPHX2 or EPHX1 | -
MAR01068 | 14,15-EET + ATP + CoA + 2 H2O + NAD+ + O2 => 12,13-epoxy-(6Z,9Z)-octadecadienoic acid + acetyl-CoA + AMP + H2O2 + NADH + PPi | cytosol | 1.1.1.35, 1.3.3.6, 2.3.1.154, 2.3.1.16, 3.1.2.2, 4.2.1.17, 5.1.99.4, 6.2.1.- | ACAA1 or HSD17B10 or HADHA or ACOX3 or ACOT7 or ACOT8 or ACOT2 or ECHS1 or SLC27A1 or HSD17B4 or BAAT or HADHB or HADH or SLC27A2 or SLC27A3 or AASDH or ACOX1 or ACSF2 or SLC27A4 or ACAA2 or ACSF3 or ACOT4 or ACOT1 or AMACR | -
MAR01069 | 12,13-epoxy-(6Z,9Z)-octadecadienoic acid + ATP + CoA + 2 H2O + NAD+ + O2 => 10,11-epoxy-(4Z,7Z)-hexadecadienoic acid + acetyl-CoA + AMP + 2 H+ + H2O2 + NADH + PPi | cytosol | 1.1.1.35, 1.3.3.6, 2.3.1.154, 2.3.1.16, 3.1.2.2, 4.2.1.17, 5.1.99.4, 6.2.1.- | ACAA1 or HSD17B10 or HADHA or ACOX3 or ACOT7 or ACOT8 or ACOT2 or ECHS1 or SLC27A1 or HSD17B4 or BAAT or HADHB or HADH or SLC27A2 or SLC27A3 or AASDH or ACOX1 or ACSF2 or SLC27A4 or ACAA2 or ACSF3 or ACOT4 or ACOT1 or AMACR | -
MAR01070 | 10,11-epoxy-(4Z,7Z)-hexadecadienoic acid + ATP + CoA + H+ + 2 H2O + NAD+ + O2 => 8,9-epoxy-(5Z)-tetradecenoic acid + acetyl-CoA + AMP + H2O2 + NADH + PPi | cytosol | 1.1.1.35, 1.3.3.6, 2.3.1.154, 2.3.1.16, 3.1.2.2, 4.2.1.17, 5.1.99.4, 6.2.1.- | ACAA1 or HSD17B10 or HADHA or ACOX3 or ACOT7 or ACOT8 or ACOT2 or ECHS1 or SLC27A1 or HSD17B4 or BAAT or HADHB or HADH or SLC27A2 or SLC27A3 or AASDH or ACOX1 or ACSF2 or SLC27A4 or ACAA2 or ACSF3 or ACOT4 or ACOT1 or AMACR | -
MAR00955 | arachidonate + FADH2 + O2 => 14,15-EET + FAD + H2O | cytosol | 1.14.14.1 | CYP3A43 or CYP2D6 or CYP3A5 or CYP2C18 or CYP2E1 or CYP2J2 or CYP19A1 or CYP1B1 or CYP2C9 or CYP2C8 or CYP1A1 or CYP1A2 or CYP4B1 or CYP2U1 or CYP3A4 or CYP3A7 or CYP2C19 or CYP2S1 or CYP4F11 or CYP4Z1 or CYP4F12 or CYP4X1 or CYP4F8 or CYP2B6 or CYP2F1 or CYP2A13 or CYP2A7 or CYP2A6 or CYP3A7-CYP3A51P | 8651708 Closed in the default model.
MAR00956 | arachidonate + FADH2 + O2 => 14,15-EET + FAD + H2O | endoplasmic reticulum | 1.14.14.1 | CYP3A43 or CYP2D6 or CYP3A5 or CYP2C18 or CYP2E1 or CYP2J2 or CYP19A1 or CYP1B1 or CYP2C9 or CYP2C8 or CYP1A1 or CYP1A2 or CYP4B1 or CYP2U1 or CYP3A4 or CYP3A7 or CYP2C19 or CYP2S1 or CYP4F11 or CYP4Z1 or CYP4F12 or CYP4X1 or CYP4F8 or CYP2B6 or CYP2F1 or CYP2A13 or CYP2A7 or CYP2A6 or CYP3A7-CYP3A51P | 8651708
MAR00958 | arachidonate + O2 => 5(S)-HPETE | cytosol | 1.13.11.34 | ALOX5 | 3118366, 3164719, 3006030 Closed in the default model.
MAR00959 | 5(S)-HPETE => H2O + leukotriene A4 | cytosol | 1.13.11.34 | ALOX5 | 3164719, 3118366, 3006030 Closed in the default model.
MAR00960 | 5(S)-HPETE + 2 GSH => 5(S)-HETE + GSSG + H2O | cytosol | 1.11.1.9 | GPX7 or PRDX6 or GPX8 or GPX4 or GPX2 or GPX6 or GPX3 or GPX5 or GPX1 | - Closed in the default model.
MAR00961 | 5(S)-HETE + 2 H+ + O2 => H2O + leukotriene B4 | cytosol | 1.13.11.31 | ALOX12 | 1326548, 7929234 Closed in the default model.
Carbonyl Reductase (NADPH) | leukotriene B4 + NADP+ <=> 5-oxo-12-HETE + H+ + NADPH | cytosol | 1.1.1.184 | CBR1 or CBR3 | 1326548, 7929234
MAR00979 | 5-oxo-12-HETE <=> 5-oxo-6-trans-LTB4 | cytosol | - | - | 1326548, 7929234
MAR00980 | 5,12-DiHETE + NADP+ <=> 5-oxo-12-HETE + H+ + NADPH | cytosol | 1.1.1.184 | DHRS4 or CBR1 or CBR3 | 7929234, 1326548
Leukotriene-B4 20-Monooxygenase | H+ + leukotriene B4 + NADPH + O2 => 5,12,20-TriHETE + H2O + NADP+ | cytosol | 1.14.13.30 | - | 10224163, 2377602, 9837935 Closed in the default model.
MAR00969 | 5(S)-HETE + H+ + NADPH + O2 => 20-hydroxy-5S-HETE + H2O + NADP+ | cytosol | 1.14.13.30 | CYP4F11 or CYP4F22 or CYP4F2 or CYP4F8 or CYP4F3 | 7929234, 1326548
MAR00971 | 5(S)-HETE + 2 H+ + O2 => 5,15-DiHETE + H2O | cytosol | 1.13.11.34 | ALOX5 | 1326548, 7929234
MAR00973 | 5(S)-HETE + NADP+ <=> 5-oxo-ETE + H+ + NADPH | cytosol | 1.1.1.184 | DHRS4 or CBR1 or CBR3 | 1326548, 7929234
MAR00976 | 5-oxo-ETE + 2 H+ + O2 => 5-oxo-12-HETE + H2O | cytosol | 1.13.11.31 | ALOX12 | 7929234, 1326548 Closed in the default model.
Arachidonate 12-Lipoxygenase | 2 5-oxo-ETE + O2 => 2 5-oxo-12-HETE | cytosol | 1.13.11.31 | ALOX12 | 1326548, 7929234
MAR00963 | 5(S)-HPETE + 2 GSH => 5(S)-HETE + GSSG + H2O | mitochondria | 1.11.1.9 | GPX7 or PRDX6 or GPX8 or GPX4 or GPX2 or GPX6 or GPX3 or GPX5 or GPX1 | -
MAR00964 | 5(S)-HETE + 2 H+ + O2 => H2O + leukotriene B4 | mitochondria | 1.13.11.31 | ALOX12 | 1326548, 7929234 Closed in the default model.
Carbonyl Reductase (NADPH) | leukotriene B4 + NADP+ <=> H+ + NADPH + 5-oxo-12-HETE | mitochondria | 1.1.1.184 | DHRS4 | 1326548, 7929234
Carbonyl Reductase (NADPH) | 5(S)-HETE + NADP+ <=> H+ + NADPH + 5-oxo-ETE | mitochondria | 1.1.1.184 | DHRS4 | 1326548, 7929234
Arachidonate 12-Lipoxygenase | O2 + 2 5-oxo-ETE => 2 5-oxo-12-HETE | mitochondria | 1.13.11.31 | - | 1326548, 7929234
MAR00967 | 5(S)-HETE + 2 H+ + O2 => H2O + leukotriene B4 | endoplasmic reticulum | 1.13.11.31 | ALOX12 | 1326548, 7929234 Closed in the default model.
MAR00981 | 5,12-DiHETE + H+ + NADPH + O2 => 5,12,20-TriHETE + H2O + NADP+ | cytosol | 1.14.13.30 | CYP4F11 or CYP4F22 or CYP4F2 or CYP4F8 or CYP4F3 | 9837935, 2377602, 10224163
MAR00983 | arachidonate + O2 => 15(S)-HPETE | cytosol | 1.13.11.33 | ALOX15 or ALOX15B | - Closed in the default model.
MAR00991 | 15(S)-HPETE <=> 15H-11,12-EETA | cytosol | 1.14.14.1 | CYP3A43 or CYP2D6 or CYP3A5 or CYP2C18 or CYP2E1 or CYP2J2 or CYP19A1 or CYP1B1 or CYP2C9 or CYP2C8 or CYP1A1 or CYP1A2 or CYP4B1 or CYP2U1 or CYP3A4 or CYP3A7 or CYP2C19 or CYP2S1 or CYP4F11 or CYP4Z1 or CYP4F12 or CYP4X1 or CYP4F8 or CYP2B6 or CYP2F1 or CYP2A13 or CYP2A7 or CYP2A6 | -
MAR00992 | 11,12,15-THETA <=> 15H-11,12-EETA + H2O | cytosol | 1.14.14.1 | CYP3A43 or CYP2D6 or CYP3A5 or CYP2C18 or CYP2E1 or CYP2J2 or CYP19A1 or CYP1B1 or CYP2C9 or CYP2C8 or CYP1A1 or CYP1A2 or CYP4B1 or CYP2U1 or CYP3A4 or CYP3A7 or CYP2C19 or CYP2S1 or CYP4F11 or CYP4Z1 or CYP4F12 or CYP4X1 or CYP4F8 or CYP2B6 or CYP2F1 or CYP2A13 or CYP2A7 or CYP2A6 | -
MAR00993 | 11h-14,15-EETA <=> 15(S)-HPETE | cytosol | 1.14.14.1 | CYP3A43 or CYP2D6 or CYP3A5 or CYP2C18 or CYP2E1 or CYP2J2 or CYP19A1 or CYP1B1 or CYP2C9 or CYP2C8 or CYP1A1 or CYP1A2 or CYP4B1 or CYP2U1 or CYP3A4 or CYP3A7 or CYP2C19 or CYP2S1 or CYP4F11 or CYP4Z1 or CYP4F12 or CYP4X1 or CYP4F8 or CYP2B6 or CYP2F1 or CYP2A13 or CYP2A7 or CYP2A6 | -
MAR01010 | 14,15-DiHETE <=> 15(S)-HPETE | cytosol | 1.13.11.31 | ALOX12 | 10224163
MAR01015 | 15(S)-HPETE + O2 => 5,6-epoxytetraene + H2O2 | cytosol | 1.13.11.34 | ALOX5 | 9870464, 11323741 Closed in the default model.
MAR01020 | 5,6-epoxytetraene + H2O <=> lipoxin B4 | cytosol | 3.3.2.9, 3.3.2.10 | EPHX2 or EPHX1 | 11323741, 9870464
MAR01025 | 5,6-epoxytetraene + H2O <=> lipoxin A4 | cytosol | 3.3.2.9, 3.3.2.10 | EPHX2 or EPHX1 | 9870464, 11323741
MAR00985 | arachidonate + O2 => 15(S)-HPETE | nucleus | 1.13.11.33 | ALOX15 or ALOX15B | -
MAR01011 | 14,15-DiHETE <=> 15(S)-HPETE | nucleus | 1.13.11.31 | ALOX12 | 10224163
MAR01016 | 15(S)-HPETE + O2 => 5,6-epoxytetraene + H2O2 | nucleus | 1.13.11.34 | ALOX5 | 9870464, 11323741 Closed in the default model.
MAR01021 | 5,6-epoxytetraene + H2O <=> lipoxin B4 | nucleus | 3.3.2.9, 3.3.2.10 | EPHX2 or EPHX1 | 11323741, 9870464
MAR01026 | 5,6-epoxytetraene + H2O <=> lipoxin A4 | nucleus | 3.3.2.9, 3.3.2.10 | EPHX2 or EPHX1 | 9870464, 11323741
MAR00986 | arachidonate + O2 => 15(S)-HPETE | endoplasmic reticulum | 1.13.11.33 | ALOX15 or ALOX15B | -
MAR01017 | 15(S)-HPETE + O2 => 5,6-epoxytetraene + H2O2 | endoplasmic reticulum | 1.13.11.34 | ALOX5 | 9870464, 11323741
MAR01022 | 5,6-epoxytetraene + H2O <=> lipoxin B4 | endoplasmic reticulum | 3.3.2.9, 3.3.2.10 | EPHX2 or EPHX1 | 11323741, 9870464
MAR01027 | 5,6-epoxytetraene + H2O <=> lipoxin A4 | endoplasmic reticulum | 3.3.2.9, 3.3.2.10 | EPHX2 or EPHX1 | 9870464, 11323741
MAR00994 | 11,14,15-THETA <=> 11h-14,15-EETA + H2O | cytosol | 1.14.14.1 | CYP3A43 or CYP2D6 or CYP3A5 or CYP2C18 or CYP2E1 or CYP2J2 or CYP19A1 or CYP1B1 or CYP2C9 or CYP2C8 or CYP1A1 or CYP1A2 or CYP4B1 or CYP2U1 or CYP3A4 or CYP3A7 or CYP2C19 or CYP2S1 or CYP4F11 or CYP4Z1 or CYP4F12 or CYP4X1 or CYP4F8 or CYP2B6 or CYP2F1 or CYP2A13 or CYP2A7 or CYP2A6 | -
MAR00995 | arachidonate + H+ + NADPH + O2 => 15(R)-HETE + H2O + NADP+ | cytosol | 1.14.99.1 | PTGS2 or PTGS1 | -
MAR00998 | 15(R)-HETE + O2 => (5S,6S)-epoxy-(15R)-hydroxy-ETE + H2O | cytosol | 1.13.11.34 | ALOX5 | 11323741, 11323741, 9870464
MAR01002 | (5S,6S)-epoxy-(15R)-hydroxy-ETE + H2O <=> 15-epi-lipoxin A4 | cytosol | 3.3.2.9, 3.3.2.10 | EPHX2 or EPHX1 | 11323741, 9870464, 11323741
MAR01006 | (5S,6S)-epoxy-(15R)-hydroxy-ETE + H2O <=> 15-epi-lipoxin B4 | cytosol | 3.3.2.9, 3.3.2.10 | EPHX2 or EPHX1 | 11323741, 11323741, 9870464
MAR00997 | arachidonate + H+ + NADPH + O2 => 15(R)-HETE + H2O + NADP+ | endoplasmic reticulum | 1.14.99.1 | PTGS2 or PTGS1 | -
MAR01000 | 15(R)-HETE + O2 => (5S,6S)-epoxy-(15R)-hydroxy-ETE + H2O | endoplasmic reticulum | 1.13.11.34 | ALOX5 | 11323741, 11323741, 9870464
MAR01004 | (5S,6S)-epoxy-(15R)-hydroxy-ETE + H2O <=> 15-epi-lipoxin A4 | endoplasmic reticulum | 3.3.2.9, 3.3.2.10 | EPHX2 or EPHX1 | 11323741, 9870464, 11323741
MAR01008 | (5S,6S)-epoxy-(15R)-hydroxy-ETE + H2O <=> 15-epi-lipoxin B4 | endoplasmic reticulum | 3.3.2.9, 3.3.2.10 | EPHX2 or EPHX1 | 11323741, 11323741, 9870464
MAR01013 | 14,15-DiHETE + 2 H+ + O2 => H2O + lipoxin B4 | cytosol | 1.13.11.34 | ALOX5 | 9870464, 11323741 Closed in the default model.
MAR01014 | 14,15-DiHETE + 2 H+ + O2 => H2O + lipoxin B4 | nucleus | 1.13.11.34 | ALOX5 | 9870464, 11323741
MAR01029 | arachidonate + O2 => 12(S)-HPETE | cytosol | 1.13.11.31 | ALOX12 | - Closed in the default model.
MAR01037 | 12(S)-HPETE + 2 GSH => 12(S)-HETE + GSSG + H2O | cytosol | 1.13.11.31 | ALOX12 | -
MAR01040 | 12(S)-HETE + NADP+ => 12-oxoETE + H+ + NADPH | cytosol | - | - | -
MAR01071 | 12(S)-HETE + H+ + NADPH + O2 => 12,20-diHETE + H2O + NADP+ | cytosol | 1.14.13.30 | CYP4F11 or CYP4F22 or CYP4F2 or CYP4F8 or CYP4F3 | 3040745
MAR01073 | 12(S)-HETE + 2 H+ + O2 => 11,12-dihydroxy-(5E,7E,9E,14Z)-eicosatetraenoate + H2O | cytosol | 1.13.11.31 | ALOX12 | -
MAR01074 | 12(S)-HETE + H+ + NADH <=> 12-hetre + NAD+ | cytosol | 1.3.1.- | PTGR1 or HSD17B12 or TECRL | -
MAR01075 | 12(S)-HETE + 2 H+ + O2 => H2O + leukotriene B4 | cytosol | 1.13.11.34 | ALOX5 | 9837935, 2377602, 10224163 Closed in the default model.
MAR01041 | 12(S)-HPETE <=> hepoxilin B3 | cytosol | 5.4.4.- | - | -
MAR01042 | H2O + hepoxilin B3 <=> trioxilin B3 | cytosol | - | - | -
MAR01043 | 12(S)-HPETE <=> hepoxilin A3 | cytosol | 1.11.1.9 | GPX7 or PRDX6 or GPX8 or GPX4 or GPX2 or GPX6 or GPX3 or GPX5 or GPX1 | 9837935, 3942774, 2377602, 10224163
MAR01050 | GSH + hepoxilin A3 <=> hepoxilin A3-c | cytosol | 2.5.1.18 | MGST1 or GSTO2 or GSTP1 or MGST2 or GSTT2 or GSTZ1 or GSTT2B or GSTM1 or GSTM5 or GSTM3 or MGST3 or PTGES or GSTO1 or HPGDS or GSTM4 or GSTA4 or GSTA3 or GSTA5 or GSTK1 or GSTM2 or GSTA1 or GSTA2 | 9755286
MAR01055 | H2O + hepoxilin A3 <=> trioxilin A3 | cytosol | 3.3.2.9, 3.3.2.10 | EPHX2 or EPHX1 | 3942774
MAR01059 | H+ + hepoxilin A3 + NADPH + O2 => 20-OH-hepoxilin A3 + H2O + NADP+ | cytosol | 1.14.13.30 | CYP4F11 or CYP4F22 or CYP4F2 or CYP4F8 or CYP4F3 | 9837935, 2377602, 10224163
MAR01030 | arachidonate + O2 => 12(S)-HPETE | extracellular | 1.13.11.31 | ALOX12 | - Closed in the default model.
MAR01045 | 12(S)-HPETE <=> hepoxilin A3 | extracellular | 1.11.1.9 | GPX7 or PRDX6 or GPX8 or GPX4 or GPX2 or GPX6 or GPX3 or GPX5 or GPX1 | 9837935, 3942774, 2377602, 10224163
MAR01033 | arachidonate + O2 => 12(S)-HPETE | endoplasmic reticulum | 1.13.11.31 | ALOX12 | -
MAR01039 | 12(S)-HPETE + 2 GSH => 12(S)-HETE + GSSG + H2O | endoplasmic reticulum | 1.13.11.31 | ALOX12 | -
MAR01072 | 12(S)-HETE + H+ + NADPH + O2 => 12,20-diHETE + H2O + NADP+ | endoplasmic reticulum | 1.14.13.30 | CYP4F11 or CYP4F22 or CYP4F2 or CYP4F8 or CYP4F3 | 3040745
MAR01077 | 12(S)-HETE + 2 H+ + O2 => H2O + leukotriene B4 | endoplasmic reticulum | 1.13.11.34 | ALOX5 | 9837935, 2377602, 10224163 Closed in the default model.
MAR01049 | 12(S)-HPETE <=> hepoxilin A3 | endoplasmic reticulum | 1.11.1.9 | GPX7 or PRDX6 or GPX8 or GPX4 or GPX2 or GPX6 or GPX3 or GPX5 or GPX1 | 9837935, 3942774, 2377602, 10224163
MAR01057 | H2O + hepoxilin A3 <=> trioxilin A3 | endoplasmic reticulum | 3.3.2.9, 3.3.2.10 | EPHX2 or EPHX1 | 3942774
MAR01061 | H+ + hepoxilin A3 + NADPH + O2 => 20-OH-hepoxilin A3 + H2O + NADP+ | endoplasmic reticulum | 1.14.13.30 | CYP4F11 or CYP4F22 or CYP4F2 or CYP4F8 or CYP4F3 | 9837935, 2377602, 10224163
MAR01062 | arachidonate + O2 => 8(S)-HPETE | cytosol | 1.13.11.31 | ALOX12 | -
MAR01063 | 8(S)-HPETE + 2 GSH => 8(S)-HETE + GSSG + H2O | cytosol | 1.13.11.31 | ALOX12 | -
MAR01064 | arachidonate + O2 => (11R)-HPETE | cytosol | 1.13.11.31 | ALOX12 | -
MAR03015 | arachidonyl-CoA + H2O => arachidonate + CoA + H+ | peroxisome | 3.1.2.2, 3.1.2.22 | ACOT7 or ACOT2 or PPT1 or BAAT or ACOT4 or ACOT1 or ACOT6 or PPT2 or EGFL8 | 10092594, 6151837 Closed in the default model.
MAR00987 | arachidonate + O2 => 15(S)-HPETE | peroxisome | 1.13.11.33 | ALOX15 or ALOX15B | -
MAR01018 | 15(S)-HPETE + O2 => 5,6-epoxytetraene + H2O2 | peroxisome | 1.13.11.34 | ALOX5 | 9870464, 11323741
MAR01023 | 5,6-epoxytetraene + H2O <=> lipoxin B4 | peroxisome | 3.3.2.9, 3.3.2.10 | EPHX2 or EPHX1 | 11323741, 9870464
MAR01028 | 5,6-epoxytetraene + H2O <=> lipoxin A4 | peroxisome | 3.3.2.9, 3.3.2.10 | EPHX2 or EPHX1 | 9870464, 11323741
MAR00996 | arachidonate + H+ + NADPH + O2 => 15(R)-HETE + H2O + NADP+ | peroxisome | 1.14.99.1 | PTGS2 or PTGS1 | -
MAR00999 | 15(R)-HETE + O2 => (5S,6S)-epoxy-(15R)-hydroxy-ETE + H2O | peroxisome | 1.13.11.34 | ALOX5 | 11323741, 11323741, 9870464
MAR01003 | (5S,6S)-epoxy-(15R)-hydroxy-ETE + H2O <=> 15-epi-lipoxin A4 | peroxisome | 3.3.2.9, 3.3.2.10 | EPHX2 or EPHX1 | 11323741, 9870464, 11323741
MAR01007 | (5S,6S)-epoxy-(15R)-hydroxy-ETE + H2O <=> 15-epi-lipoxin B4 | peroxisome | 3.3.2.9, 3.3.2.10 | EPHX2 or EPHX1 | 11323741, 11323741, 9870464
MAR01034 | arachidonate + O2 => 12(S)-HPETE | peroxisome | 1.13.11.31 | ALOX12 | -
MAR01048 | 12(S)-HPETE <=> hepoxilin A3 | peroxisome | 1.11.1.9 | GPX7 or PRDX6 or GPX8 or GPX4 or GPX2 or GPX6 or GPX3 or GPX5 or GPX1 | 9837935, 3942774, 2377602, 10224163
MAR01054 | GSH + hepoxilin A3 <=> hepoxilin A3-c | peroxisome | 2.5.1.18 | MGST1 or GSTO2 or GSTP1 or MGST2 or GSTT2 or GSTZ1 or GSTT2B or GSTM1 or GSTM5 or GSTM3 or MGST3 or PTGES or GSTO1 or HPGDS or GSTM4 or GSTA4 or GSTA3 or GSTA5 or GSTK1 or GSTM2 or GSTA1 or GSTA2 | 9755286
MAR01058 | H2O + hepoxilin A3 <=> trioxilin A3 | peroxisome | 3.3.2.9, 3.3.2.10 | EPHX2 or EPHX1 | 3942774

Subsystem: Arachidonic acid metabolism